Fructose and mannose metabolism in Methyloceanibacter caenitepidi
Subsystem of KBase model GCF_000828475.1, a genome-scale metabolic model of Methyloceanibacter caenitepidi. It holds 4 reactions and 4 genes.
The model file names no subsystems; reactions are grouped by the subsystem or pathway that their identifiers have in BiGG, VMH, KEGG or MetaCyc, so a group may be only a fragment of its pathway.

1. GDP-L-fucose:NADP+ 4-oxidoreductase (3,5-epimerizing), EC 1.1.1.271
   NADP + GDP-L-fucose <-> NADPH + H+ + GDP-4-dehydro-D-rhamnose  (cytosol)
   Genes: GL4_RS01280

2. D-Mannose 6-phosphate 1,6-phosphomutase, EC 5.4.2.8
   D-mannose-6-phosphate <-> D-Mannose1-phosphate  (cytosol)
   Genes: GL4_RS12250

3. GDP:D-mannose-1-phosphate guanylyltransferase, EC 2.7.7.22
   GDP + D-Mannose1-phosphate <-> Phosphate + GDP-mannose  (cytosol)
   Genes: GL4_RS01275

4. GDP-mannose 4,6-hydro-lyase (GDP-4-dehydro-6-deoxy-D-mannose-forming), EC 4.2.1.47
   GDP-mannose -> H2O + GDP-4-dehydro-D-rhamnose  (cytosol)
   Genes: GL4_RS01285

Genes: GL4_RS01285, GL4_RS01275, GL4_RS01280, GL4_RS12250